De Novo Triacylglycerol Biosynthesis TG(24:0/18:0/18:1(9Z)) (SMP0020139, PW021014)

Organism: Homo sapiens
Category: Metabolic

Description:
A triglyceride (TG, triacylglycerol, TAG, or triacylglyceride) is an ester derived from glycerol and three fatty acids. Triglycerides are the main constituents of body fat in humans and other animals, as well as vegetable fat. They are also present in the blood to enable the bidirectional transference of adipose fat and blood glucose from the liver, and are a major component of human skin oils. (Wikipedia) De novo biosynthesis of triglycerides is also known as the phosphatidic acid pathway, and it is mainly associated with the liver and adipose tissue. All membrane-localized enzymes are coloured dark green in the image. First, dihydroxyacetone phosphate (or glycerone phosphate) from glycolysis is used by the cytosolic enzyme glycerol-3-phosphate dehydrogenase [NAD(+)] to synthesize sn-glycerol 3-phosphate. Second, the mitochondrial outer membrane enzyme glycerol-3-phosphate acyltransferase esterifies an acyl-group to the sn-1 position of sn-glycerol 3-phosphate to form 1-acyl-sn-glycerol 3-phosphate (lysophosphatidic acid or LPA). The next three steps are localized to the endoplasmic reticulum membrane. The enzyme 1-acyl-sn-glycerol-3-phosphate acyltransferase converts LPA into phosphatidic acid (1,2-diacyl-sn-glycerol 3-phosphate) by esterifying an acyl-group to the sn-2 position of the glycerol backbone. Next, magnesium-dependent phosphatidate phosphatase catalyzes the conversion of phosphatidic acid into diacylglycerol. Last, the enzyme diacylglycerol O-acyltransferase synthesizes triacylglycerol from diacylglycerol and a fatty acyl-CoA.

Reactions and transport:
1. NADH + Dihydroxyacetone phosphate + Hydrogen Ion => NAD + Glycerol 3-phosphate; catalysed by Glycerol-3-phosphate dehydrogenase [NAD(+)], cytoplasmic (GPD1)
2. Tetracosanoyl-CoA + Glycerol 3-phosphate => Coenzyme A + LPA(24:0/0:0); catalysed by Glycerol-3-phosphate acyltransferase 1, mitochondrial (GPAM)
3. Stearoyl-CoA + LPA(24:0/0:0) => Coenzyme A + PA(24:0/18:0); catalysed by 1-acyl-sn-glycerol-3-phosphate acyltransferase alpha (AGPAT1)
4. Water + PA(24:0/18:0) => DG(24:0/18:0/0:0) + Phosphate; catalysed by Phosphatidate phosphatase LPIN1 (LPIN1)
5. Oleoyl-CoA + DG(24:0/18:0/0:0) => Coenzyme A + TG(24:0/18:0/18:1(9Z)); catalysed by Diacylglycerol O-acyltransferase 1 (DGAT1)

Linked pathways:
Glycolysis via Dihydroxyacetone phosphate

Proteins:
Glycerol-3-phosphate acyltransferase 1, mitochondrial (GPAM, Q9HCL2); Glycerol-3-phosphate dehydrogenase [NAD(+)], cytoplasmic (GPD1, P21695); 1-acyl-sn-glycerol-3-phosphate acyltransferase alpha (AGPAT1, Q99943); Diacylglycerol O-acyltransferase 1 (DGAT1, O75907); Phosphatidate phosphatase LPIN1 (LPIN1, Q14693)

Metabolites:
Coenzyme A; DG(24:0/18:0/0:0); Dihydroxyacetone phosphate; Glycerol 3-phosphate; Hydrogen Ion; LPA(24:0/0:0); NAD; NADH; Oleoyl-CoA; PA(24:0/18:0); Phosphate; Stearoyl-CoA; TG(24:0/18:0/18:1(9Z)); Tetracosanoyl-CoA; Water

References:
PMID 18238778, PMID 21873652, PMID 16214399, PMID 8944226, PMID 24549054, PMID 7772607, PMID 14702039, PMID 17974005